One subsystem of AGORA2 Helicobacter pylori Hp238, a genome-scale metabolic model of Helicobacter pylori Hp238, version 2.01: 8 reactions and 7 genes.
Reactions are grouped by the subsystem they have in other AGORA2 strains.

1. 3-deoxy-D-arabino-heptulosonate 7-phosphate synthetase, EC 4.1.2.15
   D-Erythrose 4-phosphate + H2O + Phosphoenolpyruvate → 2-Dehydro-3-deoxy-D-arabino-heptonate 7-phosphate + phosphate  (cytoplasm)
   Genes: unknown gene and Helicobacter_pylori_Hp238__.RAST.CDS.159 and unknown gene

2. 3-dehydroquinate synthase, EC 4.2.3.4
   2-Dehydro-3-deoxy-D-arabino-heptonate 7-phosphate → 3-Dehydroquinate + phosphate  (cytoplasm)
   Genes: Helicobacter_pylori_Hp238__.RAST.CDS.317

3. 3-dehydroquinate dehydratase, irreversible, EC 4.2.1.10
   3-Dehydroquinate → 3-Dehydroshikimate + H2O  (cytoplasm)
   Genes: Helicobacter_pylori_Hp238__.RAST.CDS.467

4. shikimate dehydrogenase, EC 1.1.1.25
   3-Dehydroshikimate + H+ + NADPH ⇌ NADP+ + Shikimate  (cytoplasm)
   Genes: Helicobacter_pylori_Hp238__.RAST.CDS.1274

5. shikimate kinase, EC 2.7.1.71
   ATP + Shikimate → ADP + H+ + Shikimate 5-phosphate  (cytoplasm)
   Genes: Helicobacter_pylori_Hp238__.RAST.CDS.183

6. 3-phosphoshikimate 1-carboxyvinyltransferase, EC 2.5.1.19
   Phosphoenolpyruvate + Shikimate 5-phosphate ⇌ 5-O-(1-Carboxyvinyl)-3-phosphoshikimate + phosphate  (cytoplasm)
   Genes: Helicobacter_pylori_Hp238__.RAST.CDS.1074

7. chorismate synthase, EC 4.2.3.5
   5-O-(1-Carboxyvinyl)-3-phosphoshikimate → chorismate + phosphate  (cytoplasm)
   Genes: Helicobacter_pylori_Hp238__.RAST.CDS.735

8. chorismate mutase, EC 5.4.99.5
   chorismate → Prephenate  (cytoplasm)

Subsystem: Phenylalanine metabolism